AGORA2 Streptococcus mutans UA159: Lysine metabolism
Organism: Streptococcus mutans UA159
9 reactions and 8 genes.

1. Lysine biosynthesis AAA pathway 2/AcetylCoA to Lysine (ACCOALYS2)
   N2-Acetyl-L-aminoadipyl-delta-phosphate + NADPH -> N2-Acetyl-L-aminoadipate semialdehyde + NADP+ + phosphate  (cytosol)
   Genes: SMU_989 or NP_721384.1
   MetaNetX MNXR22677

2. Acetyl-L,L-diaminopimelate aminotransferase (ACEDIPIT), EC 2.6.1.-
   2-Oxoglutarate + N6-Acetyl-LL-2,6-diaminoheptanedioate <-> N Acetyl L 2 amino 6 oxopimelate + L-glutamate  (cytosol)
   Genes: SMU_24
   MetaNetX MNXR36038

3. N2-(D-1-carboxylethyl)-L-lysine:NADP+ oxidoreductase (L-lysine-forming) (CELYSOR)
   H2O + Lysopine + NADP+ <-> H+ + L-lysine + NADPH + Pyruvate  (cytosol)
   Genes: SMU_1974 or NP_722273.1

4. dihydrodipicolinate synthase (DHDPS), EC 4.3.3.7
   L-Aspartate 4-semialdehyde + Pyruvate -> 2,3-Dihydrodipicolinate + 2 H2O + H+  (cytosol)
   MetaNetX MNXR1557

5. dihydrodipicolinate reductase (NADPH) (DHDPRy), EC 1.3.1.26
   2,3-Dihydrodipicolinate + H+ + NADPH -> NADP+ + 2,3,4,5-Tetrahydrodipicolinate  (cytosol)
   MetaNetX MNXR1556

6. 2,3,4,5-Tetrahydrodipicolinate conversion to L-2-Amino-6-oxopimelate (spontaneous) (L2A6OD2s)
   H2O + H+ + 2,3,4,5-Tetrahydrodipicolinate -> L-2-Amino-6-oxopimelate  (cytosol)

7. L-2-Amino-6-oxopimelate conversion to 2,3,4,5-Tetrahydrodipicolinate (spontaneous) (L2A6ODs)
   L-2-Amino-6-oxopimelate -> H2O + H+ + 2,3,4,5-Tetrahydrodipicolinate  (cytosol)
   MetaNetX MNXR15641

8. N-acetyl-L,L-diaminopimelate deacetylase irreversible (DAPDAi)
   H2O + N6-Acetyl-LL-2,6-diaminoheptanedioate -> LL-2,6-Diaminoheptanedioate + Acetate  (cytosol)
   Genes: SMU_318

9. diaminopimelate decarboxylase (DAPDC), EC 4.1.1.20
   meso-2,6-Diaminoheptanedioate + H+ -> CO2 + L-lysine  (cytosol)
   Genes: NP_722049.1 or SMU_1721c
   MetaNetX MNXR1430

Genes: SMU_989, NP_721384.1, SMU_24, SMU_1974, NP_722273.1, SMU_318, NP_722049.1, SMU_1721c